Lipids in an organism or community that the file does not name
Subsystem of SRR9205698.asm1 (Gibbons-Lab/2021_microbiome_course_data), a genome-scale metabolic model of an organism or community that the file does not name. It holds 5 reactions and 6 genes.
The model file names no subsystems; reactions are grouped by the subsystem or pathway that their identifiers have in BiGG, VMH, KEGG or MetaCyc, so a group may be only a fragment of its pathway.

1. Acetyl CoA C acyltransferase  decanoyl CoA (ACACT5r_1), EC 2.3.1.16
   Acetyl-CoA + Decanoyl CoA <=> 3-Oxododecanoyl-CoA + CoA  (cytosol)

2. Acyl CoA dehydrogenase  2 methylbutnoyl CoA (ACOAD20), EC 1.3.99.2
   2 2-Methylbutanoyl-CoA + O2 => 2 Trans-2-Methylbut-2-enoyl-CoA + 2 H2O  (cytosol)
   Genes: k141_48_115

3. Acyl CoA dehydrogenase  decanoyl CoA (ACOAD4_1), EC 1.3.99.3
   Decanoyl CoA + NAD+ <=> Trans-Dec-2-enoyl-CoA + H+ + NADH  (cytosol)
   Genes: k141_48_115

4. Acyl-CoA dehydrogenase (hexadecanoyl-CoA) (ACOAD7)
   NAD+ + Palmitoyl-CoA (n-C16:0CoA) <=> H+ + Trans-Hexadec-2-enoyl-CoA + NADH  (cytosol)
   Genes: k141_48_115

5. B-ketoacyl synthetase (n-C14:0) (KAS2), EC 2.3.1.41
   Acetyl-CoA + 17 H+ + 6 Malonyl CoA + 12 NADPH => 6 CO2 + 7 CoA + 5 H2O + 12 NADP+ + Tetradecanoate (n-C14:0)  (cytosol)
   Genes: (k141_32_353 and k141_39_57 and k141_42_127 and k141_57_8) or (k141_32_353 and k141_37_66 and k141_39_57 and k141_42_127 and k141_57_8)